One subsystem of Core_model_1_0_0_alpha (Subasree514/Flux_Simulations), a genome-scale metabolic model of an organism or community that the file does not name: 5 reactions.

1. ACETATE--COA-LIGASE-RXN:acetate--CoA ligase, EC 6.2.1.1
   ATP + Acetate + CO-A -> AMP + ACETYL-COA + PPi  (peroxisome)

2. ACETATE--COA-LIGASE-RXN:acetate--CoA ligase, EC 6.2.1.1
   CO-A + ATP + Acetate -> AMP + ACETYL-COA + PPi  (plastid)

3. ALCOHOL-DEHYDROG-RXN:NIL, EC 1.1.1.1
   NAD + Ethanol <-> H+ + NADH + Acetaldehyde  (cytoplasm)

4. RXN66-3:NIL, EC 1.2.1.3
   Acetaldehyde + NAD + H2O -> 2 H+ + NADH + Acetate  (cytoplasm)

5. RXN66-3:NIL, EC 1.2.1.3
   NAD + Acetaldehyde + H2O -> 2 H+ + Acetate + NADH  (mitochondrion)

Subsystem: ethanol degradation II